Transport, ABC system in an organism or community that the file does not name
Subsystem of P3_C10 (Mvgnu/glyclact), a genome-scale metabolic model of an organism or community that the file does not name. It holds 26 reactions and 11 genes.
The model file names no subsystems; reactions are grouped by the subsystem or pathway that their identifiers have in BiGG, VMH, KEGG or MetaCyc, so a group may be only a fragment of its pathway.

1. GABA transport via ABC system  periplasm
   4-Aminobutanoate [periplasm] + ATP [cytosol] + H2O [cytosol] → 4-Aminobutanoate [cytosol] + ADP [cytosol] + H+ [cytosol] + Phosphate [cytosol]
   Genes: DEICAJGL_05433

2. Cis 4 Hydroxy D proline transport via ABC system
   Cis 4 Hydroxy D proline [periplasm] + ATP [cytosol] + H2O [cytosol] → Cis 4 Hydroxy D proline [cytosol] + ADP [cytosol] + H+ [cytosol] + Phosphate [cytosol]
   Genes: DEICAJGL_02600

3. Trans 4 Hydroxy D proline transport via ABC system
   Trans 4 Hydroxy L proline [periplasm] + ATP [cytosol] + H2O [cytosol] → Trans 4 Hydroxy L proline [cytosol] + ADP [cytosol] + H+ [cytosol] + Phosphate [cytosol]
   Genes: DEICAJGL_02600

4. D amino valeric acid transport via ABC system  periplasm
   5-Aminopentanoate [periplasm] + ATP [cytosol] + H2O [cytosol] → 5-Aminopentanoate [cytosol] + ADP [cytosol] + H+ [cytosol] + Phosphate [cytosol]
   Genes: DEICAJGL_04156

5. L Alaninylglutamate  LalaLglu  transport via ABC system  periplasm
   L-alanine-L-glutamate [periplasm] + ATP [cytosol] + H2O [cytosol] → L-alanine-L-glutamate [cytosol] + ADP [cytosol] + H+ [cytosol] + Phosphate [cytosol]
   Genes: (DEICAJGL_02139 and DEICAJGL_05204) or (DEICAJGL_02139 and DEICAJGL_05203 and DEICAJGL_05204)

6. L Alaninylhistidine  Ala His  transport via ABC system  periplasm
   L alaninylhistidine [periplasm] + ATP [cytosol] + H2O [cytosol] → ADP [cytosol] + L alaninylhistidine [cytosol] + H+ [cytosol] + Phosphate [cytosol]
   Genes: (DEICAJGL_02139 and DEICAJGL_05204) or (DEICAJGL_02139 and DEICAJGL_05203 and DEICAJGL_05204)

7. L Alaninylleucine  Ala Leu  transport via ABC system  periplasm
   L alaninylleucine [periplasm] + ATP [cytosol] + H2O [cytosol] → ADP [cytosol] + L alaninylleucine [cytosol] + H+ [cytosol] + Phosphate [cytosol]
   Genes: (DEICAJGL_02139 and DEICAJGL_05204) or (DEICAJGL_02139 and DEICAJGL_05203 and DEICAJGL_05204)

8. L Alaninylthreonine  Ala thr  transport via ABC system  periplasm
   L alaninylthreonine [periplasm] + ATP [cytosol] + H2O [cytosol] → ADP [cytosol] + L alaninylthreonine [cytosol] + H+ [cytosol] + Phosphate [cytosol]
   Genes: (DEICAJGL_02139 and DEICAJGL_05204) or (DEICAJGL_02139 and DEICAJGL_05203 and DEICAJGL_05204)

9. L Alaninyltryptophan  Ala Trp  transport via ABC system  periplasm
   L alaninyltryptophan [periplasm] + ATP [cytosol] + H2O [cytosol] → ADP [cytosol] + L alaninyltryptophan [cytosol] + H+ [cytosol] + Phosphate [cytosol]
   Genes: (DEICAJGL_02139 and DEICAJGL_05204) or (DEICAJGL_02139 and DEICAJGL_05203 and DEICAJGL_05204)

10. Carnosine transport via ABC system  periplasm
   ATP [cytosol] + L-Carnosine [periplasm] + H2O [cytosol] → ADP [cytosol] + L-Carnosine [cytosol] + H+ [cytosol] + Phosphate [cytosol]
   Genes: (DEICAJGL_02139 and DEICAJGL_05204) or (DEICAJGL_02139 and DEICAJGL_05203 and DEICAJGL_05204)

11. D lysine transport via ABC system  periplasm
   ATP [cytosol] + H2O [cytosol] + D-Lysine [periplasm] → ADP [cytosol] + H+ [cytosol] + D-Lysine [cytosol] + Phosphate [cytosol]
   Genes: DEICAJGL_02819

12. D Ornithine transport via ABC system  periplasm
   ATP [cytosol] + H2O [cytosol] + D-Ornithine [periplasm] → ADP [cytosol] + H+ [cytosol] + D-Ornithine [cytosol] + Phosphate [cytosol]
   Genes: DEICAJGL_02819

13. L Glycinylglutamine  Gly Gln  transport via ABC system  periplasm
   ATP [cytosol] + L glycinylglutamine [periplasm] + H2O [cytosol] → ADP [cytosol] + L glycinylglutamine [cytosol] + H+ [cytosol] + Phosphate [cytosol]
   Genes: (DEICAJGL_02139 and DEICAJGL_05204) or (DEICAJGL_02139 and DEICAJGL_05203 and DEICAJGL_05204)

14. L Glycinylglutamate  Gly Glu  transport via ABC system  periplasm
   ATP [cytosol] + L glycinylglutamate [periplasm] + H2O [cytosol] → ADP [cytosol] + L glycinylglutamate [cytosol] + H+ [cytosol] + Phosphate [cytosol]
   Genes: (DEICAJGL_02139 and DEICAJGL_05204) or (DEICAJGL_02139 and DEICAJGL_05203 and DEICAJGL_05204)

15. L Glycinilglycine  Gly Gly  transport via ABC system  periplasm
   ATP [cytosol] + Glycylglycine [periplasm] + H2O [cytosol] → ADP [cytosol] + Glycylglycine [cytosol] + H+ [cytosol] + Phosphate [cytosol]
   Genes: (DEICAJGL_02139 and DEICAJGL_05204) or (DEICAJGL_02139 and DEICAJGL_05203 and DEICAJGL_05204)

16. L Glycinylmethionine  Gly Met  transport via ABC system  periplasm
   ATP [cytosol] + L Glycinylmethionine [periplasm] + H2O [cytosol] → ADP [cytosol] + L Glycinylmethionine [cytosol] + H+ [cytosol] + Phosphate [cytosol]
   Genes: (DEICAJGL_02139 and DEICAJGL_05204) or (DEICAJGL_02139 and DEICAJGL_05203 and DEICAJGL_05204)

17. L Glycinilphenylalanin  Gly Phe  transport via ABC system  periplasm
   ATP [cytosol] + Glycylphenylalanine [periplasm] + H2O [cytosol] → ADP [cytosol] + Glycylphenylalanine [cytosol] + H+ [cytosol] + Phosphate [cytosol]
   Genes: (DEICAJGL_02139 and DEICAJGL_05204) or (DEICAJGL_02139 and DEICAJGL_05203 and DEICAJGL_05204)

18. L Glycinylserine  Gly Ser  transport via ABC system  periplasm
   ATP [cytosol] + L glycinylserine [periplasm] + H2O [cytosol] → ADP [cytosol] + L glycinylserine [cytosol] + H+ [cytosol] + Phosphate [cytosol]
   Genes: (DEICAJGL_02139 and DEICAJGL_05204) or (DEICAJGL_02139 and DEICAJGL_05203 and DEICAJGL_05204)

19. L Histidinylglycine  His Gly  transport via ABC system  periplasm
   ATP [cytosol] + H2O [cytosol] + L histidinylglycine [periplasm] → ADP [cytosol] + H+ [cytosol] + L histidinylglycine [cytosol] + Phosphate [cytosol]
   Genes: (DEICAJGL_02139 and DEICAJGL_05204) or (DEICAJGL_02139 and DEICAJGL_05203 and DEICAJGL_05204)

20. L Histidinylhistidine  His His  transport via ABC system  periplasm
   ATP [cytosol] + H2O [cytosol] + L histidinylhistidine [periplasm] → ADP [cytosol] + H+ [cytosol] + L histidinylhistidine [cytosol] + Phosphate [cytosol]
   Genes: (DEICAJGL_02139 and DEICAJGL_05204) or (DEICAJGL_02139 and DEICAJGL_05203 and DEICAJGL_05204)

21. L leucylleucine  leuleu  transport via ABC system  periplasm
   ATP [cytosol] + H2O [cytosol] + Leucylleucine [periplasm] → ADP [cytosol] + H+ [cytosol] + Leucylleucine [cytosol] + Phosphate [cytosol]
   Genes: (DEICAJGL_02139 and DEICAJGL_05204) or (DEICAJGL_02139 and DEICAJGL_05203 and DEICAJGL_05204)

22. Phenylacetaldehyde transport via ABC system  periplasm
   ATP [cytosol] + H2O [cytosol] + Phenylacetaldehyde [periplasm] → ADP [cytosol] + H+ [cytosol] + Phenylacetaldehyde [cytosol] + Phosphate [cytosol]
   Genes: DEICAJGL_03960

23. Phenyl ethylamine transport via ABC system  periplasm
   ATP [cytosol] + H2O [cytosol] + Phenethylamine [periplasm] → ADP [cytosol] + H+ [cytosol] + Phenethylamine [cytosol] + Phosphate [cytosol]
   Genes: DEICAJGL_03960

24. Phosphate transport via ABC system  uptake  periplasm
   ATP [cytosol] + H2O [cytosol] + Diphosphate [periplasm] → ADP [cytosol] + H+ [cytosol] + Phosphate [cytosol] + Diphosphate [cytosol]
   Genes: DEICAJGL_00543

25. Urea transport via ABC system (periplasm)
   ATP [cytosol] + H2O [cytosol] + Urea [periplasm] → ADP [cytosol] + H+ [cytosol] + Phosphate [cytosol] + Urea [cytosol]
   Genes: DEICAJGL_04158 or (DEICAJGL_04156 and DEICAJGL_04159)

26. Pentanesulfonate transport via ABC system  periplasm
   ATP [cytosol] + H2O [cytosol] + Pentanesulfonate [periplasm] → ADP [cytosol] + H+ [cytosol] + Pentanesulfonate [cytosol] + Phosphate [cytosol]

Genes: DEICAJGL_05433, DEICAJGL_02600, DEICAJGL_04156, DEICAJGL_02139, DEICAJGL_05204, DEICAJGL_05203, DEICAJGL_02819, DEICAJGL_03960, DEICAJGL_00543, DEICAJGL_04158, DEICAJGL_04159